Glycine, serine, alanine, and threonine metabolism in Thiobacimonas profunda JLT2016
Subsystem of EMBL GEMs Thiobacimonas profunda JLT2016, a genome-scale metabolic model of Thiobacimonas profunda JLT2016. It holds 3 reactions and 3 genes.
The model file names no subsystems; reactions are grouped by the subsystem or pathway that their identifiers have in BiGG, VMH, KEGG or MetaCyc, so a group may be only a fragment of its pathway.

- L-Homoserine + NAD+ ⇌ L-Aspartate 4-semialdehyde + H+ + NADH in the cytosol. HSDx (EC 1.1.1.3), encoded by WP_076623772.1.
- L-Allo-threonine → Acetaldehyde + Glycine in the cytosol. L-allo-Threonine Aldolase (EC 4.1.2.5), encoded by WP_017468042.1 or WP_076623450.1.
- L-Threonine → Acetaldehyde + Glycine in the cytosol. Threonine aldolase (EC 4.1.2.5), encoded by WP_017468042.1 or WP_076623450.1.